Vitamin B6 metabolism in Yarrowia lipolytica
Subsystem of Genome-scale model of Yarrowia lipolytica W29 (yhong075-sketch/iyali26_gem), a genome-scale metabolic model of Yarrowia lipolytica. It holds 8 reactions and 6 genes.

1. pyridoxamine 5'-phosphate oxidase (R686), EC 1.4.3.5
   H2O + oxygen + pyridoxamine 5'-phosphate => ammonium + hydrogen peroxide + pyridoxal 5'-phosphate  (cytoplasm)
   Genes: YALI1_D17482g

2. pyridoxine 5'-phosphate oxidase (R687), EC 1.4.3.5
   oxygen + pyridoxine 5'-phosphate <=> hydrogen peroxide + pyridoxal 5'-phosphate  (cytoplasm)
   Genes: YALI1_D17482g

3. pyridoxine oxidase (R688), EC 1.4.3.5
   oxygen + pyridoxine => hydrogen peroxide + pyridoxal  (cytoplasm)
   Genes: YALI1_D17482g

4. pyridoxal oxidase (R685), EC 1.4.3.5
   2 H2O + ammonium + 0.5 oxygen + pyridoxal + H+_p+1 => 2 hydrogen peroxide + pyridoxamine  (cytoplasm)
   Genes: YALI1_D17482g

5. Pyridoxine:NADP+ 4-oxidoreductase (R2189), EC 1.1.1.65
   NADP(+)_C21H28N7O17P3 + pyridoxine <=> H+_p+1 + NADPH + pyridoxal  (cytoplasm)
   Genes: YALI1_F03136g

6. 4-hydroxy-L-threonine synthase (R51), EC 4.2.3.1
   H2O + 4-(phosphonooxy)-L-threonine + 2 H+_p+1 => phosphate + 4-hydroxy-L-threonine  (cytoplasm)
   Genes: YALI1_F30459g

7. NO NAME (R2188), EC 3.5.1.2, 4.3.3.6
   D-ribulose 5-phosphate + L-glutamine + glyceraldehyde 3-phosphate + 2 H+_p+1 => 3 H2O + phosphate + L-glutamate + pyridoxal 5'-phosphate  (cytoplasm)
   Genes: YALI1_E24461g and YALI1_C33299g

8. pyridoxine kinase (R1306), EC 2.7.1.35, 2.7.1.-
   ATP + pyridoxine => ADP + pyridoxine 5'-phosphate  (cytoplasm)
   Genes: COBRAProtein874

Genes: YALI1_F30459g, YALI1_D17482g, COBRAProtein874, YALI1_E24461g, YALI1_C33299g, YALI1_F03136g